Propanoate metabolism in an organism or community that the file does not name
Subsystem of AAA278I18_SEED_model (joshamilton/Hamilton_acI_2017), a genome-scale metabolic model of an organism or community that the file does not name. It holds 3 reactions and 1 gene.
The model file names no subsystems; reactions are grouped by the subsystem or pathway that their identifiers have in BiGG, VMH, KEGG or MetaCyc, so a group may be only a fragment of its pathway.

- CoA + Propionyladenylate -> Propionyl-CoA + AMP in the cytosol_0. Propinol adenylate:CoA ligase (AMP-forming) (EC 6.2.1.17), encoded by AAA278I18_CDS_1711.
- ATP + Propionate + CoA <-> Propionyl-CoA + Phosphate + ADP in the cytosol_0. Propanoate:CoA ligase (ADP-forming) (EC 6.2.1.13), encoded by unknown gene and AAA278I18_CDS_1711.
- PPi + Propionyladenylate -> H+ + ATP + Propionate in the cytosol_0. Propanoate:CoA ligase (AMP-forming) (EC 6.2.1.17), encoded by AAA278I18_CDS_1711.